BiGGr 562_46728: Transport, Inner Membrane (part 1 of 2)
Organism: Escherichia coli (genome 562.46728)
301 reactions and 265 genes.
The model file names no subsystems; reactions are grouped by the subsystem or pathway that their identifiers have in BiGG, VMH, KEGG or MetaCyc, so a group may be only a fragment of its pathway.

1. sucrose transport via PEP:Pyr  (periplasm)
   phosphonatoenolpyruvate [cytosol] + sucrose [periplasm] => pyruvate [cytosol] + sucrose 6(F)-phosphate(2-) [cytosol]
   Genes: OHIPCCOO_01421 and OHIPCCOO_01423 and OHIPCCOO_01422 and OHIPCCOO_01410

2. pyruvate reversible transport via proton symport (periplasm)
   hydron [periplasm] + pyruvate [periplasm] <=> hydron [cytosol] + pyruvate [cytosol]

3. 2-oxoglutarate reversible transport via symport (periplasm)
   2-oxoglutarate(2-) [periplasm] + hydron [periplasm] <=> 2-oxoglutarate(2-) [cytosol] + hydron [cytosol]
   Genes: OHIPCCOO_01250

4. L-tryptophan reversible transport via proton symport (periplasm)
   hydron [periplasm] + L-tryptophan zwitterion [periplasm] <=> hydron [cytosol] + L-tryptophan zwitterion [cytosol]
   Genes: OHIPCCOO_00653 or OHIPCCOO_00035 or OHIPCCOO_04566

5. L-tyrosine reversible transport via proton symport (periplasm)
   hydron [periplasm] + L-tyrosine [periplasm] <=> hydron [cytosol] + L-tyrosine [cytosol]
   Genes: OHIPCCOO_02173 or OHIPCCOO_04566

6. L-arabinose transport via proton symport (periplasm)
   aldehydo-L-arabinose [periplasm] + hydron [periplasm] <=> aldehydo-L-arabinose [cytosol] + hydron [cytosol]
   Genes: OHIPCCOO_00991

7. L-arabinose transport via proton antiport (periplasm)
   aldehydo-L-arabinose [cytosol] + hydron [periplasm] => aldehydo-L-arabinose [periplasm] + hydron [cytosol]
   Genes: OHIPCCOO_02666

8. L-arabinose transport via ABC system (periplasm), EC 3.6.3.17
   aldehydo-L-arabinose [periplasm] + ATP(4-) [cytosol] + H2O [cytosol] => ADP(3-) [cytosol] + aldehydo-L-arabinose [cytosol] + hydron [cytosol] + phosphate [cytosol]
   Genes: OHIPCCOO_02181 and OHIPCCOO_02179 and OHIPCCOO_02180

9. adenine transport via proton symport (reversible) (periplasm)
   adenine [periplasm] + hydron [periplasm] <=> adenine [cytosol] + hydron [cytosol]
   Genes: OHIPCCOO_00144 or OHIPCCOO_00030 or OHIPCCOO_00079

10. allantoin transport in via proton symport (periplasm)
   1-(5-hydroxy-2-oxo-2,3-dihydroimidazol-4-yl)urea [periplasm] + hydron [periplasm] <=> 1-(5-hydroxy-2-oxo-2,3-dihydroimidazol-4-yl)urea [cytosol] + hydron [cytosol]
   Genes: OHIPCCOO_04025

11. L-asparagine reversible transport via proton symport (periplasm)
   L-asparagine [periplasm] + hydron [periplasm] <=> L-asparagine [cytosol] + hydron [cytosol]
   Genes: OHIPCCOO_02751

12. L-fucose transport via proton symport (periplasm)
   alpha-L-fucose [periplasm] + hydron [periplasm] <=> alpha-L-fucose [cytosol] + hydron [cytosol]
   Genes: OHIPCCOO_01032

13. D-galactarte transport via proton symport, reversible (periplasm)
   galactarate(2-) [periplasm] + hydron [periplasm] <=> galactarate(2-) [cytosol] + hydron [cytosol]
   Genes: OHIPCCOO_01044 or OHIPCCOO_00693

14. acetate reversible transport via proton symport (periplasm)
   acetate [periplasm] + hydron [periplasm] <=> acetate [cytosol] + hydron [cytosol]
   Genes: OHIPCCOO_04667

15. 2-dehydro-3-deoxy-D-gluconate transport via proton symport, reversible (periplasm)
   2-dehydro-3-deoxy-D-gluconate [periplasm] + hydron [periplasm] <=> 2-dehydro-3-deoxy-D-gluconate [cytosol] + hydron [cytosol]
   Genes: OHIPCCOO_05190

16. L-carnitine outward transport (H+ antiport)
   (R)-carnitine [periplasm] + hydron [periplasm] <=> (R)-carnitine [cytosol] + hydron [cytosol]
   Genes: OHIPCCOO_04955

17. D-carnitine outward transport (H+ antiport)
   (S)-carnitine [periplasm] + hydron [periplasm] <=> (S)-carnitine [cytosol] + hydron [cytosol]
   Genes: OHIPCCOO_04955

18. L-carnitine/D-carnitine antiporter (periplasm)
   (S)-carnitine [cytosol] + (R)-carnitine [periplasm] => (S)-carnitine [periplasm] + (R)-carnitine [cytosol]
   Genes: OHIPCCOO_04636

19. D-carnitine transport via ABC system (periplasm)
   ATP(4-) [cytosol] + (S)-carnitine [periplasm] + H2O [cytosol] => ADP(3-) [cytosol] + (S)-carnitine [cytosol] + hydron [cytosol] + phosphate [cytosol]
   Genes: OHIPCCOO_01159 and OHIPCCOO_01161 and OHIPCCOO_01160

20. cronobetaine outward transport (H+ antiport)
   (E)-4-(trimethylammonio)but-2-enoate [periplasm] + hydron [periplasm] <=> (E)-4-(trimethylammonio)but-2-enoate [cytosol] + hydron [cytosol]
   Genes: OHIPCCOO_04955

21. phenylacetaldehyde reversible transport via proton symport (periplasm)
   hydron [periplasm] + phenylacetaldehyde [periplasm] <=> hydron [cytosol] + phenylacetaldehyde [cytosol]

22. L-lactate reversible transport via proton symport (periplasm)
   hydron [periplasm] + (S)-lactate [periplasm] <=> hydron [cytosol] + (S)-lactate [cytosol]
   Genes: OHIPCCOO_00193

23. Indole transport via proton symport, irreversible (periplasm)
   hydron [cytosol] + 3H-indole [cytosol] => hydron [periplasm] + 3H-indole [periplasm]
   Genes: OHIPCCOO_00555 and OHIPCCOO_00557 and OHIPCCOO_00775

24. succinate transport via proton symport (2 H) (periplasm)
   2 hydron [periplasm] + succinate(2-) [periplasm] => 2 hydron [cytosol] + succinate(2-) [cytosol]
   Genes: OHIPCCOO_00272 or OHIPCCOO_04667

25. L-proline reversible transport via proton symport (periplasm)
   hydron [periplasm] + L-proline [periplasm] <=> hydron [cytosol] + L-proline [cytosol]
   Genes: OHIPCCOO_04955 or OHIPCCOO_04143

26. D-fructuronate transport via proton symport, reversible (periplasm)
   D-fructofuranuronate [periplasm] + hydron [periplasm] <=> D-fructofuranuronate [cytosol] + hydron [cytosol]
   Genes: OHIPCCOO_04762

27. D-glycerate transport via proton symport, reversible (periplasm)
   D-glycerate [periplasm] + hydron [periplasm] <=> D-glycerate [cytosol] + hydron [cytosol]
   Genes: OHIPCCOO_00693 or OHIPCCOO_01044

28. L-glutamate transport via proton symport, reversible (periplasm)
   L-glutamate(1-) [periplasm] + hydron [periplasm] <=> L-glutamate(1-) [cytosol] + hydron [cytosol]
   Genes: OHIPCCOO_04991

29. 4-aminobutyrate/glutamate antiport (periplasm)
   gamma-aminobutyric acid [cytosol] + L-glutamate(1-) [periplasm] <=> gamma-aminobutyric acid [periplasm] + L-glutamate(1-) [cytosol]
   Genes: OHIPCCOO_02702

30. 4-aminobutyrate transport in via proton symport (periplasm)
   gamma-aminobutyric acid [periplasm] + hydron [periplasm] => gamma-aminobutyric acid [cytosol] + hydron [cytosol]
   Genes: OHIPCCOO_01177

31. 3-hydroxycinnamic acid transport via proton symport, reversible (periplasm)
   trans-3-coumarate [periplasm] + hydron [periplasm] <=> trans-3-coumarate [cytosol] + hydron [cytosol]
   Genes: OHIPCCOO_04188

32. L-histidine reversible transport via proton symport (periplasm)
   hydron [periplasm] + L-histidine zwitterion [periplasm] <=> hydron [cytosol] + L-histidine zwitterion [cytosol]
   Genes: OHIPCCOO_04566

33. D-galacturonate transport via proton symport, reversible (periplasm)
   aldehydo-D-galacturonate [periplasm] + hydron [periplasm] <=> aldehydo-D-galacturonate [cytosol] + hydron [cytosol]
   Genes: OHIPCCOO_00723

34. D-gluconate transport via proton symport, reversible (periplasm)
   D-gluconate [periplasm] + hydron [periplasm] <=> D-gluconate [cytosol] + hydron [cytosol]
   Genes: OHIPCCOO_04762 or OHIPCCOO_00397 or OHIPCCOO_00424

35. D-glucarate transport via proton symport, reversible (periplasm)
   D-glucarate(2-) [periplasm] + hydron [periplasm] <=> D-glucarate(2-) [cytosol] + hydron [cytosol]
   Genes: OHIPCCOO_00693 or OHIPCCOO_01044

36. 3-phenylpropionate transport via proton symport, reversible (periplasm)
   hydron [periplasm] + 3-phenylpropionate [periplasm] <=> hydron [cytosol] + 3-phenylpropionate [cytosol]
   Genes: OHIPCCOO_01304

37. D-glucuronate transport via proton symport, reversible (periplasm)
   D-glucopyranuronate [periplasm] + hydron [periplasm] <=> D-glucopyranuronate [cytosol] + hydron [cytosol]
   Genes: OHIPCCOO_05190 or OHIPCCOO_00723

38. glycolate transport via proton symport, reversible (periplasm)
   glycolate [periplasm] + hydron [periplasm] <=> glycolate [cytosol] + hydron [cytosol]
   Genes: OHIPCCOO_00193

39. 3-(3-hydroxyphenyl)propionate transport via proton symport, reversible (periplasm)
   3-(3-hydroxyphenyl)propanoate [periplasm] + hydron [periplasm] <=> 3-(3-hydroxyphenyl)propanoate [cytosol] + hydron [cytosol]
   Genes: OHIPCCOO_04188

40. D-lactate transport via proton symport (periplasm)
   hydron [periplasm] + (R)-lactate [periplasm] <=> hydron [cytosol] + (R)-lactate [cytosol]
   Genes: OHIPCCOO_00193

41. L-phenylalanine reversible transport via proton symport (periplasm)
   hydron [periplasm] + L-phenylalanine zwitterion [periplasm] <=> hydron [cytosol] + L-phenylalanine zwitterion [cytosol]
   Genes: OHIPCCOO_03980 or OHIPCCOO_04566

42. 5-Methylthio-D-ribose transport via proton symport (periplasm)
   S-methyl-5-thio-D-ribofuranose [cytosol] + hydron [cytosol] => S-methyl-5-thio-D-ribofuranose [periplasm] + hydron [periplasm]

43. thymidine transport in via proton symport (periplasm)
   hydron [periplasm] + thymidine [periplasm] => hydron [cytosol] + thymidine [cytosol]
   Genes: OHIPCCOO_00846 or OHIPCCOO_01445

44. 3-hydroxypropionate transport via proton symport (periplasm)
   3-hydroxypropionate [cytosol] + hydron [cytosol] => 3-hydroxypropionate [periplasm] + hydron [periplasm]

45. D-xylose transport in via proton symport (periplasm)
   hydron [periplasm] + D-xylopyranose [periplasm] => hydron [cytosol] + D-xylopyranose [cytosol]
   Genes: OHIPCCOO_05055

46. p-aminobenzoyl glutamate:H+ symporter
   N-(4-aminobenzoyl)-L-glutamate [periplasm] + hydron [periplasm] <=> N-(4-aminobenzoyl)-L-glutamate [cytosol] + hydron [cytosol]
   Genes: OHIPCCOO_02822

47. Xanthosine transport via proton symport (periplasm)
   hydron [periplasm] + xanthosine [periplasm] <=> hydron [cytosol] + xanthosine [cytosol]
   Genes: GAP

48. acetoacetate transport via proton symport  (periplasm)
   acetoacetate [periplasm] + hydron [periplasm] <=> acetoacetate [cytosol] + hydron [cytosol]
   Genes: GAP

49. Butyrate transport via proton symport, reversible (periplasm)
   butyrate [periplasm] + hydron [periplasm] <=> butyrate [cytosol] + hydron [cytosol]
   Genes: GAP

50. L-idonate transport via proton symport, reversible (periplasm), EC 3.6.3
   hydron [periplasm] + L-idonate [periplasm] <=> hydron [cytosol] + L-idonate [cytosol]
   Genes: GAP

51. hexanoate transport via proton symport, reversible (periplasm)
   hydron [periplasm] + hexanoate [periplasm] <=> hydron [cytosol] + hexanoate [cytosol]
   Genes: GAP

52. 5-Dehydro-D-gluconate transport via proton symport, reversible (periplasm)
   5-dehydro-D-gluconate [periplasm] + hydron [periplasm] <=> 5-dehydro-D-gluconate [cytosol] + hydron [cytosol]
   Genes: GAP

53. N-acetylneuraminate proton symport (periplasm)
   N-acetyl-beta-neuraminate [periplasm] + hydron [periplasm] => N-acetyl-beta-neuraminate [cytosol] + hydron [cytosol]
   Genes: OHIPCCOO_00596

54. adenosine transport in via proton symport (periplasm)
   adenosine [periplasm] + hydron [periplasm] => adenosine [cytosol] + hydron [cytosol]
   Genes: OHIPCCOO_00846 or OHIPCCOO_01445

55. L-aspartate transport in via proton symport (periplasm)
   L-aspartate(1-) [periplasm] + hydron [periplasm] => L-aspartate(1-) [cytosol] + hydron [cytosol]
   Genes: OHIPCCOO_04991

56. succinate:aspartate antiporter (periplasm)
   L-aspartate(1-) [periplasm] + succinate(2-) [cytosol] <=> L-aspartate(1-) [cytosol] + succinate(2-) [periplasm]
   Genes: OHIPCCOO_04926 or OHIPCCOO_04942 or OHIPCCOO_03932

57. L-aspartate uptake via facillitated diffusion
   L-aspartate(1-) [periplasm] <=> L-aspartate(1-) [cytosol]
   Genes: OHIPCCOO_03027

58. succinate:fumarate antiporter (periplasm)
   fumarate(2-) [periplasm] + succinate(2-) [cytosol] <=> fumarate(2-) [cytosol] + succinate(2-) [periplasm]
   Genes: OHIPCCOO_04942 or OHIPCCOO_03932 or OHIPCCOO_04926

59. fumarate transport via diffusion in (periplasm)
   fumarate(2-) [periplasm] <=> fumarate(2-) [cytosol]
   Genes: OHIPCCOO_03027

60. Tartrate/succinate antiporter (periplasm)
   succinate(2-) [cytosol] + L-tartrate(2-) [periplasm] <=> succinate(2-) [periplasm] + L-tartrate(2-) [cytosol]
   Genes: OHIPCCOO_00753

61. Succintate transport via proton symport (3 H) (periplasm)
   3 hydron [periplasm] + succinate(2-) [periplasm] => 3 hydron [cytosol] + succinate(2-) [cytosol]
   Genes: OHIPCCOO_04942 or OHIPCCOO_04926

62. Citrate transport via succinate antiport (periplasm)
   citrate(3-) [periplasm] + succinate(2-) [cytosol] => citrate(3-) [cytosol] + succinate(2-) [periplasm]
   Genes: OHIPCCOO_03941

63. citrate transport out via proton antiport (periplasm)
   citrate(3-) [cytosol] + hydron [periplasm] => citrate(3-) [periplasm] + hydron [cytosol]

64. succinate:malate antiporter (periplasm)
   (S)-malate(2-) [periplasm] + succinate(2-) [cytosol] <=> (S)-malate(2-) [cytosol] + succinate(2-) [periplasm]
   Genes: OHIPCCOO_04926 or OHIPCCOO_04942 or OHIPCCOO_03932

65. L-malate transport out via proton antiport (periplasm)
   hydron [periplasm] + (S)-malate(2-) [cytosol] => hydron [cytosol] + (S)-malate(2-) [periplasm]

66. Malate transport via proton symport (2 H) (periplasm)
   2 hydron [periplasm] + (S)-malate(2-) [periplasm] => 2 hydron [cytosol] + (S)-malate(2-) [cytosol]
   Genes: OHIPCCOO_00272

67. Malate transport via proton symport (3 H) (periplasm)
   3 hydron [periplasm] + (S)-malate(2-) [periplasm] => 3 hydron [cytosol] + (S)-malate(2-) [cytosol]
   Genes: OHIPCCOO_04942 or OHIPCCOO_04926

68. succinate:D-tartrate antiporter (periplasm)
   succinate(2-) [cytosol] + D-tartrate(2-) [periplasm] <=> succinate(2-) [periplasm] + D-tartrate(2-) [cytosol]
   Genes: OHIPCCOO_04942

69. succinate transport via diffusion in (periplasm)
   succinate(2-) [periplasm] <=> succinate(2-) [cytosol]
   Genes: OHIPCCOO_03027

70. Aspartate transport via proton symport (2 H) (periplasm)
   L-aspartate(1-) [periplasm] + 2 hydron [periplasm] => L-aspartate(1-) [cytosol] + 2 hydron [cytosol]
   Genes: OHIPCCOO_00272

71. L-asparate transport via proton symport (3 H) (periplasm)
   L-aspartate(1-) [periplasm] + 3 hydron [periplasm] => L-aspartate(1-) [cytosol] + 3 hydron [cytosol]
   Genes: OHIPCCOO_04926 or OHIPCCOO_04942

72. deoxyguanosine transport in via proton symport (periplasm)
   2'-deoxyguanosine [periplasm] + hydron [periplasm] => 2'-deoxyguanosine [cytosol] + hydron [cytosol]
   Genes: OHIPCCOO_00846

73. deoxyinosine transport in via proton symport (periplasm)
   2'-deoxyinosine [periplasm] + hydron [periplasm] => 2'-deoxyinosine [cytosol] + hydron [cytosol]
   Genes: OHIPCCOO_00846

74. deoxyuridine transport in via proton symport (periplasm)
   2'-deoxyuridine [periplasm] + hydron [periplasm] => 2'-deoxyuridine [cytosol] + hydron [cytosol]
   Genes: OHIPCCOO_01445 or OHIPCCOO_00846

75. D-galactose transport in via proton symport (periplasm)
   alpha-D-galactose [periplasm] + hydron [periplasm] => alpha-D-galactose [cytosol] + hydron [cytosol]
   Genes: OHIPCCOO_00867

76. Fumarate transport via proton symport (2 H) (periplasm)
   fumarate(2-) [periplasm] + 2 hydron [periplasm] => fumarate(2-) [cytosol] + 2 hydron [cytosol]
   Genes: OHIPCCOO_00272

77. Fumarate transport via proton symport (3 H) (periplasm)
   fumarate(2-) [periplasm] + 3 hydron [periplasm] => fumarate(2-) [cytosol] + 3 hydron [cytosol]
   Genes: OHIPCCOO_04926 or OHIPCCOO_04942 or OHIPCCOO_03932

78. cytosine transport in via proton symport (periplasm)
   cytosine [periplasm] + hydron [periplasm] => cytosine [cytosol] + hydron [cytosol]
   Genes: OHIPCCOO_04207

79. Cyanate transport via proton symport (periplasm)
   cyanate [periplasm] + hydron [periplasm] => cyanate [cytosol] + hydron [cytosol]
   Genes: OHIPCCOO_04202

80. cytidine transport in via proton symport (periplasm)
   cytidine [periplasm] + hydron [periplasm] => cytidine [cytosol] + hydron [cytosol]
   Genes: OHIPCCOO_01445 or OHIPCCOO_00846

81. deoxyadenosine transport in via proton symport (periplasm)
   2'-deoxyadenosine [periplasm] + hydron [periplasm] => 2'-deoxyadenosine [cytosol] + hydron [cytosol]
   Genes: OHIPCCOO_01445 or OHIPCCOO_00846

82. deoxycytidine transport in via proton symport (periplasm)
   2'-deoxycytidine [periplasm] + hydron [periplasm] => 2'-deoxycytidine [cytosol] + hydron [cytosol]
   Genes: OHIPCCOO_01445 or OHIPCCOO_00846

83. Lysine/Cadaverine antiporter (periplasm)
   cadaverine(2+) [cytosol] + hydron [periplasm] + L-lysinium(1+) [periplasm] => cadaverine(2+) [periplasm] + hydron [cytosol] + L-lysinium(1+) [cytosol]
   Genes: OHIPCCOO_04932

84. L-lysine transport out via proton antiport (cytoplasm to periplasm)
   hydron [periplasm] + L-lysinium(1+) [cytosol] => hydron [cytosol] + L-lysinium(1+) [periplasm]
   Genes: OHIPCCOO_00890 or OHIPCCOO_03624

85. L-lysine transport via ABC system (periplasm), EC 3.6.3.21
   ATP(4-) [cytosol] + H2O [cytosol] + L-lysinium(1+) [periplasm] => ADP(3-) [cytosol] + hydron [cytosol] + L-lysinium(1+) [cytosol] + phosphate [cytosol]
   Genes: OHIPCCOO_01525 and OHIPCCOO_01527 and OHIPCCOO_01523 and OHIPCCOO_01526

86. L-lysine transport in via proton symport (periplasm)
   hydron [periplasm] + L-lysinium(1+) [periplasm] => hydron [cytosol] + L-lysinium(1+) [cytosol]
   Genes: OHIPCCOO_01672

87. enterochelin transport (secretion)
   enterobactin [cytosol] + hydron [periplasm] => enterobactin [periplasm] + hydron [cytosol]
   Genes: OHIPCCOO_03963

88. putrescine transport in via proton symport
   hydron [periplasm] + 1,4-butanediammonium [periplasm] => hydron [cytosol] + 1,4-butanediammonium [cytosol]
   Genes: OHIPCCOO_03867 or OHIPCCOO_02866 or OHIPCCOO_01887

89. putrescine/ornithine antiporter (periplasm)
   L-ornithinium(1+) [cytosol] + 1,4-butanediammonium [periplasm] <=> L-ornithinium(1+) [periplasm] + 1,4-butanediammonium [cytosol]
   Genes: OHIPCCOO_03867

90. ornithine transport via ABC system (periplasm), EC 3.6.3.21
   ATP(4-) [cytosol] + H2O [cytosol] + L-ornithinium(1+) [periplasm] => ADP(3-) [cytosol] + hydron [cytosol] + L-ornithinium(1+) [cytosol] + phosphate [cytosol]
   Genes: OHIPCCOO_01526 and OHIPCCOO_01525 and OHIPCCOO_01527 and OHIPCCOO_01523

91. arginine/ornithine antiporter (periplasm)
   L-argininium(1+) [periplasm] + L-ornithinium(1+) [cytosol] <=> L-argininium(1+) [cytosol] + L-ornithinium(1+) [periplasm]
   Genes: OHIPCCOO_02484

92. Arginine/agmatine antiport (periplasm)
   agmatinium(2+) [cytosol] + L-argininium(1+) [periplasm] <=> agmatinium(2+) [periplasm] + L-argininium(1+) [cytosol]
   Genes: OHIPCCOO_04950

93. L-arginine transport out via proton antiport (cytoplasm to periplasm)
   L-argininium(1+) [cytosol] + hydron [periplasm] => L-argininium(1+) [periplasm] + hydron [cytosol]
   Genes: OHIPCCOO_00890

94. L-arginine transport via ABC system (periplasm), EC 3.6.3.21
   L-argininium(1+) [periplasm] + ATP(4-) [cytosol] + H2O [cytosol] => ADP(3-) [cytosol] + L-argininium(1+) [cytosol] + hydron [cytosol] + phosphate [cytosol]
   Genes: (OHIPCCOO_01525 and OHIPCCOO_01527 and OHIPCCOO_01523 and OHIPCCOO_01526) or (OHIPCCOO_03635 and OHIPCCOO_03640 and OHIPCCOO_03636 and OHIPCCOO_03637 and OHIPCCOO_03638)

95. Lipoate transport via proton symport (periplasm)
   hydron [periplasm] + (R)-lipoic acid [periplasm] => hydron [cytosol] + (R)-lipoic acid [cytosol]

96. shikimate transport in via proton symport (periplasm)
   hydron [periplasm] + shikimate [periplasm] => hydron [cytosol] + shikimate [cytosol]
   Genes: OHIPCCOO_02014

97. melibiose transport in via symport (periplasm)
   hydron [periplasm] + melibiose [periplasm] => hydron [cytosol] + melibiose [cytosol]
   Genes: OHIPCCOO_04945 or OHIPCCOO_04200

98. melibiose transport in via antiport (periplasm)
   hydron [periplasm] + melibiose [cytosol] => hydron [cytosol] + melibiose [periplasm]
   Genes: OHIPCCOO_02666

99. L-rhamnose transport via proton symport (periplasm)
   hydron [periplasm] + L-rhamnopyranose [periplasm] => hydron [cytosol] + L-rhamnopyranose [cytosol]
   Genes: OHIPCCOO_05193

100. inosine transport in via proton symport (periplasm)
   hydron [periplasm] + inosine [periplasm] => hydron [cytosol] + inosine [cytosol]
   Genes: OHIPCCOO_00846 or OHIPCCOO_01445

101. inosine transport out via proton antiport (perisplasm)
   hydron [periplasm] + inosine [cytosol] => hydron [cytosol] + inosine [periplasm]
   Genes: OHIPCCOO_00084

102. L-Lyxose transport via proton symport (periplasm)
   hydron [periplasm] + L-lyxopyranose [periplasm] => hydron [cytosol] + L-lyxopyranose [cytosol]
   Genes: OHIPCCOO_05193

103. Lactose transport via proton aniport (periplasm)
   hydron [periplasm] + lactose [cytosol] => hydron [cytosol] + lactose [periplasm]
   Genes: OHIPCCOO_02666 or OHIPCCOO_01658

104. Lactose transport via proton symport (periplasm)
   hydron [periplasm] + lactose [periplasm] => hydron [cytosol] + lactose [cytosol]
   Genes: OHIPCCOO_04200

105. D-glucose transport in via proton symport (periplasm)
   D-glucopyranose [periplasm] + hydron [periplasm] => D-glucopyranose [cytosol] + hydron [cytosol]
   Genes: OHIPCCOO_00867

106. xanthine transport in via proton symport (periplasm)
   hydron [periplasm] + 7H-xanthine [periplasm] => hydron [cytosol] + 7H-xanthine [cytosol]
   Genes: OHIPCCOO_00931 or OHIPCCOO_00144 or OHIPCCOO_00926

107. xanthine reversible transport (periplasm)
   7H-xanthine [periplasm] <=> 7H-xanthine [cytosol]

108. guanine transport in via proton symport (periplasm)
   guanine [periplasm] + hydron [periplasm] => guanine [cytosol] + hydron [cytosol]
   Genes: OHIPCCOO_00144

109. Guanine transport via diffusion (periplasm)
   guanine [periplasm] <=> guanine [cytosol]
   Genes: OHIPCCOO_00929 or OHIPCCOO_05004

110. formate transport via proton symport (uptake only, periplasm)
   formate [periplasm] + hydron [periplasm] => formate [cytosol] + hydron [cytosol]
   Genes: OHIPCCOO_03596 or OHIPCCOO_01353

111. formate transport via diffusion (cytoplasm to periplasm)
   formate [cytosol] => formate [periplasm]
   Genes: OHIPCCOO_03596 or OHIPCCOO_01353

112. manganese (Mn+2) transport in via proton symport (periplasm)
   hydron [periplasm] + manganese(2+) [periplasm] => hydron [cytosol] + manganese(2+) [cytosol]
   Genes: OHIPCCOO_01446

113. L-homoserineserine efflux via proton symport
   hydron [periplasm] + L-homoserine [cytosol] => hydron [cytosol] + L-homoserine [periplasm]
   Genes: OHIPCCOO_03694 or OHIPCCOO_05281

114. uracil transport in via proton symport (periplasm)
   hydron [periplasm] + uracil [periplasm] => hydron [cytosol] + uracil [cytosol]
   Genes: OHIPCCOO_01348 or OHIPCCOO_03431

115. uracil export via facillitated diffusion (periplasm)
   uracil [cytosol] => uracil [periplasm]

116. guanosine transport in via proton symport (periplasm)
   guanosine [periplasm] + hydron [periplasm] => guanosine [cytosol] + hydron [cytosol]
   Genes: OHIPCCOO_00846

117. guanosine transport out via proton antiport (periplasm)
   guanosine [cytosol] + hydron [periplasm] => guanosine [periplasm] + hydron [cytosol]
   Genes: OHIPCCOO_00084

118. Glycine betaine transport via proton symport (periplasm)
   glycine betaine [periplasm] + hydron [periplasm] => glycine betaine [cytosol] + hydron [cytosol]
   Genes: OHIPCCOO_02280 or OHIPCCOO_04955

119. Glycine betaine transport via proton antiport (periplasm)
   glycine betaine [cytosol] + hydron [periplasm] => glycine betaine [periplasm] + hydron [cytosol]
   Genes: OHIPCCOO_03106

120. Glycine betaine transport via ABC system (periplasm)
   ATP(4-) [cytosol] + glycine betaine [periplasm] + H2O [cytosol] => ADP(3-) [cytosol] + glycine betaine [cytosol] + hydron [cytosol] + phosphate [cytosol]
   Genes: (OHIPCCOO_01702 and OHIPCCOO_01704 and OHIPCCOO_01703 and OHIPCCOO_01705) or (OHIPCCOO_01161 and OHIPCCOO_01159 and OHIPCCOO_01160)

121. D-serine transport in via proton symport (periplasm)
   hydron [periplasm] + D-serine [periplasm] => hydron [cytosol] + D-serine [cytosol]
   Genes: OHIPCCOO_04855

122. L-threonine efflux transport via proton antiport (periplasm)
   hydron [periplasm] + L-threonine zwitterion [cytosol] => hydron [cytosol] + L-threonine zwitterion [periplasm]
   Genes: OHIPCCOO_03694 or OHIPCCOO_05282

123. L-threonine transport via ABC system (periplasm)
   ATP(4-) [cytosol] + H2O [cytosol] + L-threonine zwitterion [periplasm] => ADP(3-) [cytosol] + hydron [cytosol] + phosphate [cytosol] + L-threonine zwitterion [cytosol]
   Genes: OHIPCCOO_00379 and OHIPCCOO_00380 and OHIPCCOO_00373 and OHIPCCOO_00378 and OHIPCCOO_00381

124. L-threonine  via sodium symport (periplasm)
   sodium(1+) [periplasm] + L-threonine zwitterion [periplasm] => sodium(1+) [cytosol] + L-threonine zwitterion [cytosol]
   Genes: OHIPCCOO_00727

125. L-threonine reversible transport via proton symport (periplasm)
   hydron [periplasm] + L-threonine zwitterion [periplasm] => hydron [cytosol] + L-threonine zwitterion [cytosol]
   Genes: OHIPCCOO_00702

126. Orotate transport via proton symport (2 H) (periplasm)
   2 hydron [periplasm] + orotate [periplasm] => 2 hydron [cytosol] + orotate [cytosol]
   Genes: OHIPCCOO_00272

127. D-Malate transport via proton symport (2 H) (periplasm)
   2 hydron [periplasm] + (R)-malate(2-) [periplasm] => 2 hydron [cytosol] + (R)-malate(2-) [cytosol]
   Genes: OHIPCCOO_00272

128. choline transport via proton symport (periplasm)
   choline [periplasm] + hydron [periplasm] => choline [cytosol] + hydron [cytosol]
   Genes: OHIPCCOO_04235 or OHIPCCOO_02280

129. choline transport via proton antiport (periplasm)
   choline [cytosol] + hydron [periplasm] => choline [periplasm] + hydron [cytosol]
   Genes: OHIPCCOO_03106

130. choline transport via ABC system (periplasm)
   ATP(4-) [cytosol] + choline [periplasm] + H2O [cytosol] => ADP(3-) [cytosol] + choline [cytosol] + hydron [cytosol] + phosphate [cytosol]
   Genes: OHIPCCOO_01704 and OHIPCCOO_01705 and OHIPCCOO_01702 and OHIPCCOO_01703

131. Fructoselysine transport via proton symport (periplasm)
   fructosyllysine(1+) [periplasm] + hydron [periplasm] => fructosyllysine(1+) [cytosol] + hydron [cytosol]
   Genes: OHIPCCOO_00461

132. psicoselysine transport via proton symport (periplasm)
   hydron [periplasm] + psicosyllysine(1+) [periplasm] => hydron [cytosol] + psicosyllysine(1+) [cytosol]
   Genes: OHIPCCOO_00461

133. L-phenylalanine transport out (periplasm)
   L-phenylalanine zwitterion [cytosol] => L-phenylalanine zwitterion [periplasm]
   Genes: OHIPCCOO_02723

134. L-tyrosine transport out (periplasm)
   L-tyrosine [cytosol] => L-tyrosine [periplasm]
   Genes: OHIPCCOO_02723

135. L-tryptophan transport out (periplasm)
   L-tryptophan zwitterion [cytosol] => L-tryptophan zwitterion [periplasm]
   Genes: OHIPCCOO_02723

136. taurine transport via ABC system (periplasm), EC 3.6.3.36
   ATP(4-) [cytosol] + H2O [cytosol] + taurine [periplasm] => ADP(3-) [cytosol] + hydron [cytosol] + phosphate [cytosol] + taurine [cytosol]
   Genes: OHIPCCOO_04177 and OHIPCCOO_04175 and OHIPCCOO_04176

137. NMN transport via NMN glycohydrolase (periplasm), EC 3.2.2.14
   H2O [cytosol] + NMN(-) [periplasm] => hydron [cytosol] + nicotinamide [cytosol] + D-ribofuranose 5-phosphate(2-) [cytosol]

138. thiamine transport via ABC system (periplasm)
   ATP(4-) [cytosol] + H2O [cytosol] + thiamine(1+) [periplasm] => ADP(3-) [cytosol] + hydron [cytosol] + phosphate [cytosol] + thiamine(1+) [cytosol]
   Genes: OHIPCCOO_04609 and OHIPCCOO_04607 and OHIPCCOO_04608

139. trehalose transport via PEP:Pyr PTS (periplasm), EC 2.7.1.69
   phosphonatoenolpyruvate [cytosol] + alpha,alpha-trehalose [periplasm] => pyruvate [cytosol] + alpha,alpha-trehalose 6-phosphate(2-) [cytosol]
   Genes: OHIPCCOO_01421 and OHIPCCOO_04825 and OHIPCCOO_01422 and OHIPCCOO_01423

140. D-xylose transport via ABC system (periplasm)
   ATP(4-) [cytosol] + H2O [cytosol] + D-xylopyranose [periplasm] => ADP(3-) [cytosol] + hydron [cytosol] + phosphate [cytosol] + D-xylopyranose [cytosol]
   Genes: OHIPCCOO_00224 and OHIPCCOO_00226 and OHIPCCOO_00225

141. Cob(1)alamin transport via ABC system (periplasm), EC 3.6.3.33
   ATP(4-) [cytosol] + cob(I)alamin(1-) [periplasm] + H2O [cytosol] => ADP(3-) [cytosol] + cob(I)alamin(1-) [cytosol] + hydron [cytosol] + phosphate [cytosol]
   Genes: OHIPCCOO_02374 and OHIPCCOO_04466 and OHIPCCOO_02372

142. N-Acetyl-D-glucosamine transport via PEP:Pyr PTS  (periplasm)
   N-acetyl-D-glucosamine [periplasm] + phosphonatoenolpyruvate [cytosol] => N-acetyl-D-glucosamine 6-phosphate(2-) [cytosol] + pyruvate [cytosol]
   Genes: (OHIPCCOO_01422 and OHIPCCOO_01421 and OHIPCCOO_01423 and OHIPCCOO_03229) or (OHIPCCOO_01423 and OHIPCCOO_01422 and OHIPCCOO_03878)

143. N-acetyl-D-mannosamine transport via PTS  (periplasm)
   N-acetyl-D-mannosamine [periplasm] + phosphonatoenolpyruvate [cytosol] => N-acetyl-D-mannopyranosamine 6-phosphate(2-) [cytosol] + pyruvate [cytosol]
   Genes: OHIPCCOO_01423 and OHIPCCOO_02262 and OHIPCCOO_01422 and OHIPCCOO_02263 and OHIPCCOO_02261

144. M-diaminopimelic acid ABC transport (periplasm)
   meso-2,6-diaminopimelic acid dizwitterion [periplasm] + ATP(4-) [cytosol] + H2O [cytosol] => meso-2,6-diaminopimelic acid dizwitterion [cytosol] + ADP(3-) [cytosol] + hydron [cytosol] + phosphate [cytosol]

145. Na+/Acetate symport (periplasm)
   acetate [periplasm] + sodium(1+) [periplasm] => acetate [cytosol] + sodium(1+) [cytosol]
   Genes: OHIPCCOO_05001

146. Dihydroxyacetone transport via facilitated diffusion (periplasm)
   dihydroxyacetone [periplasm] <=> dihydroxyacetone [cytosol]

147. L-aspartate transport via ABC system (periplasm), EC 3.6.3.21
   L-aspartate(1-) [periplasm] + ATP(4-) [cytosol] + H2O [cytosol] => ADP(3-) [cytosol] + L-aspartate(1-) [cytosol] + hydron [cytosol] + phosphate [cytosol]
   Genes: OHIPCCOO_03898 and OHIPCCOO_03900 and OHIPCCOO_03897 and OHIPCCOO_03899

148. Hypoxanthine transport (periplasm)
   hypoxanthine [periplasm] <=> hypoxanthine [cytosol]
   Genes: OHIPCCOO_05004 or OHIPCCOO_00929

149. Nicotinic acid uptake (periplasm)
   nicotinate [periplasm] => nicotinate [cytosol]

150. Carnitine/butyrobetaine antiporter (periplasm)
   (R)-carnitine [periplasm] + 4-(trimethylammonio)butanoate [cytosol] => (R)-carnitine [cytosol] + 4-(trimethylammonio)butanoate [periplasm]
   Genes: OHIPCCOO_04636

151. D-fructose transport via PEP:Pyr PTS (periplasm)
   beta-D-fructofuranose [periplasm] + phosphonatoenolpyruvate [cytosol] => beta-D-fructofuranose 1-phosphate(2-) [cytosol] + pyruvate [cytosol]
   Genes: OHIPCCOO_01423 and OHIPCCOO_01661 and OHIPCCOO_01659 and OHIPCCOO_01422

152. D-sorbitol transport via PEP:Pyr PTS (periplasm)
   phosphonatoenolpyruvate [cytosol] + D-glucitol [periplasm] => pyruvate [cytosol] + D-glucitol 6-phosphate(2-) [cytosol]
   Genes: OHIPCCOO_01422 and OHIPCCOO_01134 and OHIPCCOO_01135 and OHIPCCOO_01137 and OHIPCCOO_01423

153. butanesulfonate transport via ABC system (periplasm)
   ATP(4-) [cytosol] + butane-1-sulfonate [periplasm] + H2O [cytosol] => ADP(3-) [cytosol] + butane-1-sulfonate [cytosol] + hydron [cytosol] + phosphate [cytosol]
   Genes: (OHIPCCOO_03566 and OHIPCCOO_03567 and OHIPCCOO_03564) or (OHIPCCOO_04176 and OHIPCCOO_04177 and OHIPCCOO_04175)

154. ethanesulfonate transport via ABC system (periplasm)
   ATP(4-) [cytosol] + ethanesulfonate [periplasm] + H2O [cytosol] => ADP(3-) [cytosol] + ethanesulfonate [cytosol] + hydron [cytosol] + phosphate [cytosol]
   Genes: OHIPCCOO_03566 and OHIPCCOO_03567 and OHIPCCOO_03564

155. sulfoacetate transport via ABC system (periplasm)
   ATP(4-) [cytosol] + H2O [cytosol] + sulfonatoacetate [periplasm] => ADP(3-) [cytosol] + hydron [cytosol] + phosphate [cytosol] + sulfonatoacetate [cytosol]
   Genes: OHIPCCOO_03566 and OHIPCCOO_03567 and OHIPCCOO_03564

156. protoheme transport via ABC system (periplasm), EC 3.6.3.41
   ATP(4-) [cytosol] + H2O [cytosol] + ferroheme b(2-) [cytosol] => ADP(3-) [cytosol] + hydron [cytosol] + ferroheme b(2-) [periplasm] + phosphate [cytosol]
   Genes: OHIPCCOO_01631 and OHIPCCOO_01630 and OHIPCCOO_01632 and OHIPCCOO_01629 and OHIPCCOO_01628

157. L-methionine S-oxide transport via ABC system (periplasm)
   ATP(4-) [cytosol] + H2O [cytosol] + L-methionine (S)-S-oxide [periplasm] => ADP(3-) [cytosol] + hydron [cytosol] + L-methionine (S)-S-oxide [cytosol] + phosphate [cytosol]

158. isethionate transport via ABC system (periplasm)
   ATP(4-) [cytosol] + H2O [cytosol] + isethionate [periplasm] => ADP(3-) [cytosol] + hydron [cytosol] + isethionate [cytosol] + phosphate [cytosol]
   Genes: (OHIPCCOO_04177 and OHIPCCOO_04176 and OHIPCCOO_04175) or (OHIPCCOO_03567 and OHIPCCOO_03566 and OHIPCCOO_03564)